Cardiolipin Biosynthesis CL(18:1(9Z)/18:4(6Z,9Z,12Z,15Z)/22:6(4Z,7Z,10Z,13Z,16Z,19Z)/18:2(9Z,12Z)) (PW216825)

Organism: Homo sapiens
Category: Metabolic

Reactions among these elements:
1. Dihydroxyacetone phosphate + NADH => Glycerol 3-phosphate + NAD; catalyst: Glycerol-3-phosphate dehydrogenase [NAD(+)], cytoplasmic (GPD1)
2. Oleoyl-CoA + Glycerol 3-phosphate => Coenzyme A + LysoPA(18:1(9Z)/0:0); catalyst: Glycerol-3-phosphate acyltransferase (GPAM), glycerol-3-phosphate acyltransferase
3. LysoPA(18:1(9Z)/0:0) + Stearidonoyl-CoA => Coenzyme A + PA(18:1(9Z)/18:4(6Z,9Z,12Z,15Z)); catalyst: 1-Acyl-sn-glycerol-3-phosphate acyltransferase epsilon

Proteins:
Glycerol-3-phosphate dehydrogenase [NAD(+)], cytoplasmic (GPD1, P21695); 1-Acyl-sn-glycerol-3-phosphate acyltransferase epsilon (AGPAT5, Q9NUQ2); Phosphatidate cytidylyltransferase 2 (CDS2, O95674); CDP-diacylglycerol--glycerol-3-phosphate 3-phosphatidyltransferase, mitochondrial (PGS1, Q32NB8); Phosphatidylglycerophosphatase and protein-tyrosine phosphatase 1 (PTPMT1, Q8WUK0); Cardiolipin synthase (CRLS1, Q9UJA2); Glycerol-3-phosphate acyltransferase

Genes in the diagram:
GPAM

Metabolites:
CDP-DG(22:6(4Z,7Z,10Z,13Z,16Z,19Z)/18:2(9Z,12Z)); Coenzyme A; Cytidine monophosphate; Cytidine triphosphate; Dihydroxyacetone phosphate; Glycerol 3-phosphate; Hydrogen Ion; LysoPA(18:1(9Z)/0:0); NAD; NADH; Oleoyl-CoA; PA(18:1(9Z)/18:4(6Z,9Z,12Z,15Z)); PG(16:0/16:0); Phosphate; Pyrophosphate; Stearidonoyl-CoA; Water

Description:
Cardiolipin (CL) is an important component of the inner mitochondrial membrane where it constitutes about 20% of the total lipid composition. It is essential for the optimal function of numerous enzymes that are involved in mitochondrial energy metabolism (Wikipedia). Cardiolipin biosynthesis occurs mainly in the mitochondria, but there also exists an alternative synthesis route for CDP-diacylglycerol that takes place in the endoplasmic reticulum. This second route may supplement this pathway. All membrane-localized enzymes are coloured dark green in the image. First, dihydroxyacetone phosphate (or glycerone phosphate) from glycolysis is used by the cytosolic enzyme glycerol-3-phosphate dehydrogenase [NAD(+)] to synthesize sn-glycerol 3-phosphate. Second, the mitochondrial outer membrane enzyme glycerol-3-phosphate acyltransferase esterifies an acyl-group to the sn-1 position of sn-glycerol 3-phosphate to form 1-acyl-sn-glycerol 3-phosphate (lysophosphatidic acid or LPA). Third, the enzyme 1-acyl-sn-glycerol-3-phosphate acyltransferase converts LPA into phosphatidic acid (PA or 1,2-diacyl-sn-glycerol 3-phosphate) by esterifying an acyl-group to the sn-2 position of the glycerol backbone. PA is then transferred to the inner mitochondrial membrane to continue cardiolipin synthesis. Fourth, magnesium-dependent phosphatidate cytidylyltransferase catalyzes the conversion of PA into CDP-diacylglycerol. Fifth, CDP-diacylglycerol--glycerol-3-phosphate 3-phosphatidyltransferase synthesizes phosphatidylglycerophosphate (PGP). Sixth, phosphatidylglycerophosphatase and protein-tyrosine phosphatase dephosphorylates PGP to form phosphatidylglycerol (PG). Last, cardiolipin synthase catalyzes the synthesis of cardiolipin by transferring a phosphatidyl group from a second CDP-diacylglycerol to PG. It requires a divalent metal cation cofactor.

References:
PMID 16678169, PMID 21173190, PMID 22409430, PMID 18238778, PMID 16460752